Carbon metabolism - Bdellovibrio bacteriovorus W
KEGG pathway bbw01200
Organism: Bdellovibrio bacteriovorus W (Prokaryotes > Bacteria > Bdellovibrionota > Bdellovibrio)
Derived from the reference map by orthology, which does not show that the pathway is active here.
Class: Pathway map

Carbon metabolism is the most basic aspect of life. This map presents an overall view of central carbon metabolism, where the number of carbons is shown for each compound denoted by a circle, excluding a cofactor (CoA, CoM, THF, or THMPT) that is replaced by an asterisk. The map contains carbon utilization pathways of glycolysis (map00010), pentose phosphate pathway (map00030), and citrate cycle (map00020), and six known carbon fixation pathways (map00710 and map00720) as well as some pathways of methane metabolism (map00680). The six carbon fixation pathways are: (1) reductive pentose phosphate cycle (Calvin cycle) in plants and cyanobacteria that perform oxygenic photosynthesis, (2) reductive citrate cycle in photosynthetic green sulfur bacteria and some chemolithoautotrophs, (3) 3-hydroxypropionate bi-cycle in photosynthetic green nonsulfur bacteria, two variants of 4-hydroxybutyrate pathways in Crenarchaeota called (4) hydroxypropionate-hydroxybutyrate cycle and (5) dicarboxylate-hydroxybutyrate cycle, and (6) reductive acetyl-CoA pathway in methanogenic bacteria.

Citrate cycle (TCA cycle, Krebs cycle) (module M00009, complete in this genome)
1. Acetyl-CoA + Oxaloacetate <=> Citrate. Citrate + CoA <=> Acetyl-CoA + H2O + Oxaloacetate (R00351, EC 2.3.3.1, 2.3.3.5). Catalysed by citrate synthase: BDW_01960; 2-methylcitrate synthase: BDW_09260.
2. Citrate => Isocitrate. Citrate <=> cis-Aconitate + H2O (R01325, EC 4.2.1.3). Catalysed by aconitate hydratase A / 2-methylisocitrate dehydratase: BDW_10090, BDW_11675. Then: Isocitrate <=> cis-Aconitate + H2O (R01900, EC 4.2.1.3). Catalysed by aconitate hydratase A / 2-methylisocitrate dehydratase: BDW_10090, BDW_11675. Alternatively: Citrate <=> Isocitrate (R01324, EC 4.2.1.3). Catalysed by aconitate hydratase A / 2-methylisocitrate dehydratase: BDW_10090, BDW_11675.
3. Isocitrate => 2-Oxoglutarate. Isocitrate + NADP+ <=> Oxalosuccinate + NADPH + H+ (R01899, EC 1.1.1.42). Catalysed by isocitrate dehydrogenase: BDW_13495. Then: Oxalosuccinate <=> 2-Oxoglutarate + CO2 (R00268, EC 1.1.1.42). Catalysed by isocitrate dehydrogenase: BDW_13495. Alternatively: Isocitrate + NADP+ <=> 2-Oxoglutarate + CO2 + NADPH + H+ (R00267, EC 1.1.1.42). Catalysed by isocitrate dehydrogenase: BDW_13495. Alternatively: Isocitrate + NAD+ <=> 2-Oxoglutarate + CO2 + NADH + H+ (R00709, EC 1.1.1.41). Catalysed by isocitrate dehydrogenase (NAD+): BDW_04345.
4. 2-Oxoglutarate + Enzyme N6-(lipoyl)lysine => [Dihydrolipoyllysine-residue succinyltransferase] S-succinyldihydrolipoyllysine. 2-Oxoglutarate + Thiamin diphosphate <=> 3-Carboxy-1-hydroxypropyl-ThPP + CO2 (R00621, EC 1.2.4.2). Catalysed by 2-oxoglutarate dehydrogenase E1 component: sucA (BDW_09850). Then: 3-Carboxy-1-hydroxypropyl-ThPP + Enzyme N6-(lipoyl)lysine <=> [Dihydrolipoyllysine-residue succinyltransferase] S-succinyldihydrolipoyllysine + Thiamin diphosphate (R03316, EC 1.2.4.2). Catalysed by 2-oxoglutarate dehydrogenase E1 component: sucA. Alternatively: 2-Oxoglutarate + Enzyme N6-(lipoyl)lysine <=> [Dihydrolipoyllysine-residue succinyltransferase] S-succinyldihydrolipoyllysine + CO2 (R01700, EC 1.2.4.2). Catalysed by 2-oxoglutarate dehydrogenase E1 component: sucA.
5. [Dihydrolipoyllysine-residue succinyltransferase] S-succinyldihydrolipoyllysine => Succinyl-CoA + Enzyme N6-(dihydrolipoyl)lysine. Succinyl-CoA + Enzyme N6-(dihydrolipoyl)lysine <=> CoA + [Dihydrolipoyllysine-residue succinyltransferase] S-succinyldihydrolipoyllysine (R02570, EC 2.3.1.61). Catalysed by 2-oxoglutarate dehydrogenase E2 component (dihydrolipoamide succinyltransferase): BDW_09855.
6. Enzyme N6-(dihydrolipoyl)lysine => Enzyme N6-(lipoyl)lysine. Enzyme N6-(dihydrolipoyl)lysine + NAD+ <=> Enzyme N6-(lipoyl)lysine + NADH + H+ (R07618, EC 1.8.1.4). Catalysed by dihydrolipoyl dehydrogenase: BDW_02665, BDW_09860.
7. Succinyl-CoA <=> Succinate. ATP + Succinate + CoA <=> ADP + Orthophosphate + Succinyl-CoA (R00405, EC 6.2.1.5). Catalysed by succinyl-CoA synthetase alpha subunit: BDW_14025; succinyl-CoA synthetase beta subunit: BDW_14020.
8. Succinate <=> Fumarate. Quinone + Succinate <=> Hydroquinone + Fumarate (R02164, EC 1.3.5.1). Catalysed by succinate dehydrogenase flavoprotein subunit: sdhA (BDW_00100); succinate dehydrogenase iron-sulfur subunit: BDW_00105; succinate dehydrogenase cytochrome b subunit: BDW_00095.
9. Fumarate <=> (S)-Malate. (S)-Malate <=> Fumarate + H2O (R01082, EC 4.2.1.2). Catalysed by fumarate hydratase, class I: BDW_07940; fumarate hydratase, class II: fumC (BDW_04540).
10. (S)-Malate <=> Oxaloacetate. (S)-Malate + NAD+ <=> Oxaloacetate + NADH + H+ (R00342, EC 1.1.1.37). Catalysed by malate dehydrogenase: BDW_14015.

Glycolysis, core module involving three-carbon compounds (module M00002, complete in this genome)
1. Glycerone phosphate <=> D-Glyceraldehyde 3-phosphate. D-Glyceraldehyde 3-phosphate <=> Glycerone phosphate (R01015, EC 5.3.1.1). Catalysed by triosephosphate isomerase (TIM): BDW_03630.
2. D-Glyceraldehyde 3-phosphate <=> 3-Phospho-D-glyceroyl phosphate. D-Glyceraldehyde 3-phosphate + Orthophosphate + NAD+ <=> 3-Phospho-D-glyceroyl phosphate + NADH + H+ (R01061, EC 1.2.1.12). Catalysed by glyceraldehyde 3-phosphate dehydrogenase (phosphorylating): BDW_03620, BDW_10080.
3. 3-Phospho-D-glyceroyl phosphate <=> 3-Phospho-D-glycerate. ATP + 3-Phospho-D-glycerate <=> ADP + 3-Phospho-D-glyceroyl phosphate (R01512, EC 2.7.2.3). Catalysed by phosphoglycerate kinase: BDW_03625.
4. 3-Phospho-D-glycerate <=> 2-Phospho-D-glycerate. 2-Phospho-D-glycerate <=> 3-Phospho-D-glycerate (R01518, EC 5.4.2.11). Catalysed by 2,3-bisphosphoglycerate-dependent phosphoglycerate mutase: BDW_09845.
5. 2-Phospho-D-glycerate <=> Phosphoenolpyruvate. 2-Phospho-D-glycerate <=> Phosphoenolpyruvate + H2O (R00658, EC 4.2.1.11). Catalysed by enolase 1/2/3: BDW_02720.
6. Phosphoenolpyruvate => Pyruvate. ATP + Pyruvate <=> ADP + Phosphoenolpyruvate (R00200, EC 2.7.1.40). Catalysed by pyruvate kinase: BDW_07630.

Pentose phosphate pathway, non-oxidative phase, fructose-6P => ribose-5P (module M00007, complete in this genome)
1. D-Fructose 6-phosphate + D-Glyceraldehyde 3-phosphate <=> D-Erythrose 4-phosphate + D-Xylulose 5-phosphate (R01067, EC 2.2.1.1). Catalysed by transketolase: BDW_12860.
2. D-Erythrose 4-phosphate + D-Fructose 6-phosphate <=> Sedoheptulose 7-phosphate + D-Glyceraldehyde 3-phosphate. Sedoheptulose 7-phosphate + D-Glyceraldehyde 3-phosphate <=> D-Erythrose 4-phosphate + D-Fructose 6-phosphate (R08575, EC 2.2.1.2). Catalysed by transaldolase: BDW_00205.
3. Sedoheptulose 7-phosphate + D-Glyceraldehyde 3-phosphate <=> D-Ribose 5-phosphate + D-Xylulose 5-phosphate (R01641, EC 2.2.1.1). Catalysed by transketolase: BDW_12860.
4. D-Xylulose 5-phosphate <=> D-Ribulose 5-phosphate. D-Ribulose 5-phosphate <=> D-Xylulose 5-phosphate (R01529, EC 5.1.3.1). Catalysed by ribulose-phosphate 3-epimerase: BDW_09955.
5. D-Ribulose 5-phosphate <=> D-Ribose 5-phosphate. D-Ribose 5-phosphate <=> D-Ribulose 5-phosphate (R01056, EC 5.3.1.6). Catalysed by ribose 5-phosphate isomerase B: BDW_07440.

Methylcitrate cycle (module M00982, complete in this genome)
1. Oxaloacetate + Propanoyl-CoA <=> 2-Methylcitrate. 2-Methylcitrate + CoA <=> Propanoyl-CoA + Oxaloacetate + H2O (R00931, EC 2.3.3.5). Catalysed by 2-methylcitrate synthase: BDW_09260.
2. 2-Methylcitrate => 2-Methyl-trans-aconitate. Reaction R11263. No gene is listed for this step.
3. 2-Methyl-trans-aconitate => (Z)-But-2-ene-1,2,3-tricarboxylate. Reaction R11264. No gene is listed for this step.
* Alternative to steps 2-3: 2-Methylcitrate => (Z)-But-2-ene-1,2,3-tricarboxylate. 2-Methylcitrate <=> (Z)-But-2-ene-1,2,3-tricarboxylate + H2O (R04424, EC 4.2.1.79). Catalysed by 2-methylcitrate dehydratase: BDW_09230.
4. (Z)-But-2-ene-1,2,3-tricarboxylate <=> (2S,3R)-3-Hydroxybutane-1,2,3-tricarboxylate. (2S,3R)-3-Hydroxybutane-1,2,3-tricarboxylate <=> (Z)-But-2-ene-1,2,3-tricarboxylate + H2O (R04425, EC 4.2.1.99). Catalysed by aconitate hydratase A / 2-methylisocitrate dehydratase: BDW_10090, BDW_11675.
5. (2S,3R)-3-Hydroxybutane-1,2,3-tricarboxylate <=> Succinate. (2S,3R)-3-Hydroxybutane-1,2,3-tricarboxylate <=> Pyruvate + Succinate (R00409, EC 4.1.3.30). Catalysed by methylisocitrate lyase: BDW_09240.
6. Succinate <=> Fumarate. Reaction R02164 (sdhA, BDW_00105, BDW_00095), as in step 8 of module M00009.
7. Fumarate <=> (S)-Malate. Reaction R01082 (BDW_07940, fumC), as in step 9 of module M00009.
8. (S)-Malate <=> Oxaloacetate. Reaction R00342 (BDW_14015), as in step 10 of module M00009.

Glycine cleavage system (module M00621, complete in this genome)
1. Glycine + Lipoylprotein <=> [Protein]-S8-aminomethyldihydrolipoyllysine + CO2 (R03425, EC 1.4.4.2). Catalysed by glycine cleavage system P protein (glycine dehydrogenase): BDW_02425, BDW_03095.
2. [Protein]-S8-aminomethyldihydrolipoyllysine + Tetrahydrofolate <=> Dihydrolipoylprotein + 5,10-Methylenetetrahydrofolate + Ammonia (R04125, EC 2.1.2.10). Catalysed by glycine cleavage system T protein (aminomethyltransferase): BDW_02400.
3. Dihydrolipoylprotein => Lipoylprotein. Dihydrolipoylprotein + NAD+ <=> Lipoylprotein + NADH + H+ (R03815, EC 1.8.1.4). Catalysed by dihydrolipoyl dehydrogenase: BDW_02665, BDW_09860.
4. From the substrate of step 2: Glycine + Tetrahydrofolate => Ammonia + 5,10-Methylenetetrahydrofolate. Glycine + Tetrahydrofolate + NAD+ <=> 5,10-Methylenetetrahydrofolate + Ammonia + CO2 + NADH + H+ (R01221, EC 1.4.1.27). Catalysed by glycine cleavage system P protein (glycine dehydrogenase): BDW_02425, BDW_03095; dihydrolipoyl dehydrogenase: BDW_02665, BDW_09860; glycine cleavage system T protein (aminomethyltransferase): BDW_02400; glycine cleavage system H protein: BDW_00930, BDW_02395.

Cysteine biosynthesis, serine => cysteine (module M00021, complete in this genome)
1. L-Serine => O-Acetyl-L-serine. L-Serine + Acetyl-CoA <=> O-Acetyl-L-serine + CoA (R00586, EC 2.3.1.30). Catalysed by serine O-acetyltransferase: BDW_11410.
2. O-Acetyl-L-serine + Hydrogen sulfide => L-Cysteine. O-Acetyl-L-serine + Hydrogen sulfide <=> L-Cysteine + Acetate (R00897, EC 2.5.1.47). Catalysed by cysteine synthase: BDW_06105.

CAM (Crassulacean acid metabolism), light (module M00169, complete in this genome)
1. (S)-Malate <=> Pyruvate + CO2. (S)-Malate + NADP+ <=> Pyruvate + CO2 + NADPH + H+ (R00216, EC 1.1.1.40). Catalysed by malate dehydrogenase (oxaloacetate-decarboxylating)(NADP+): BDW_06790.
2. Pyruvate => Phosphoenolpyruvate. ATP + Pyruvate + Orthophosphate <=> AMP + Phosphoenolpyruvate + Diphosphate (R00206, EC 2.7.9.1). Catalysed by pyruvate, orthophosphate dikinase: BDW_03960.

Reductive pentose phosphate cycle (Calvin cycle) (module M00165, partly present)
1. CO2 + D-Ribulose 1,5-bisphosphate => 3-Phospho-D-glycerate. Reaction R00024. No gene is listed for this step.
2. 3-Phospho-D-glycerate <=> 3-Phospho-D-glyceroyl phosphate. Reaction R01512 (BDW_03625), as in step 3 of module M00002.
3. 3-Phospho-D-glyceroyl phosphate <=> D-Glyceraldehyde 3-phosphate. Reaction R01061 (BDW_03620, BDW_10080), as in step 2 of module M00002.
4. D-Glyceraldehyde 3-phosphate <=> Glycerone phosphate. Reaction R01015 (BDW_03630), as in step 1 of module M00002.
5. D-Glyceraldehyde 3-phosphate + Glycerone phosphate <=> D-Fructose 1,6-bisphosphate. D-Fructose 1,6-bisphosphate <=> Glycerone phosphate + D-Glyceraldehyde 3-phosphate (R01068, EC 4.1.2.13). Catalysed by fructose-bisphosphate aldolase, class I: BDW_08695.
6. D-Fructose 1,6-bisphosphate => D-Fructose 6-phosphate. Reaction R00762. No gene is listed for this step.
7. D-Fructose 6-phosphate + D-Glyceraldehyde 3-phosphate <=> D-Erythrose 4-phosphate + D-Xylulose 5-phosphate. Reaction R01067 (BDW_12860), as in step 1 of module M00007.
8. D-Erythrose 4-phosphate + Glycerone phosphate => Sedoheptulose 1,7-bisphosphate. Sedoheptulose 1,7-bisphosphate <=> Glycerone phosphate + D-Erythrose 4-phosphate (R01829, EC 4.1.2.13). Catalysed by fructose-bisphosphate aldolase, class I: BDW_08695.
9. From the product of step 7: D-Erythrose 4-phosphate + D-Fructose 6-phosphate <=> Sedoheptulose 7-phosphate + D-Glyceraldehyde 3-phosphate. Reaction R08575 (BDW_00205), as in step 2 of module M00007.
10. From the product of step 8: Sedoheptulose 1,7-bisphosphate => Sedoheptulose 7-phosphate. Reaction R01845. No gene is listed for this step.
11. Sedoheptulose 7-phosphate + D-Glyceraldehyde 3-phosphate <=> D-Ribose 5-phosphate + D-Xylulose 5-phosphate. Reaction R01641 (BDW_12860), as in step 3 of module M00007.
12. D-Ribose 5-phosphate <=> D-Ribulose 5-phosphate. Reaction R01056 (BDW_07440), as in step 5 of module M00007.
13. From the product of step 11: D-Xylulose 5-phosphate <=> D-Ribulose 5-phosphate. Reaction R01529 (BDW_09955), as in step 4 of module M00007.
14. D-Ribulose 5-phosphate => D-Ribulose 1,5-bisphosphate. Reaction R01523. No gene is listed for this step.

Glycolysis (Embden-Meyerhof pathway), glucose => pyruvate (module M00001, partly present)
1. alpha-D-Glucose => alpha-D-Glucose 6-phosphate. Reaction R01786 or R02189 or R09085. No gene is listed for this step.
2. alpha-D-Glucose 6-phosphate <=> D-Fructose 6-phosphate (R13199, EC 5.3.1.9). Catalysed by glucose-6-phosphate isomerase: BDW_02540.
3. D-Fructose 6-phosphate => D-Fructose 1,6-bisphosphate. ATP + D-Fructose 6-phosphate <=> ADP + D-Fructose 1,6-bisphosphate (R00756, EC 2.7.1.11). Catalysed by 6-phosphofructokinase 1: BDW_12510; 6-phosphofructokinase 2: BDW_07850.
4. D-Fructose 1,6-bisphosphate <=> Glycerone phosphate + D-Glyceraldehyde 3-phosphate. Reaction R01068 (BDW_08695), as in step 5 of module M00165.
5. Glycerone phosphate <=> D-Glyceraldehyde 3-phosphate. Reaction R01015 (BDW_03630), as in step 1 of module M00002.
6. D-Glyceraldehyde 3-phosphate <=> 3-Phospho-D-glyceroyl phosphate. Reaction R01061 (BDW_03620, BDW_10080), as in step 2 of module M00002.
7. 3-Phospho-D-glyceroyl phosphate <=> 3-Phospho-D-glycerate. Reaction R01512 (BDW_03625), as in step 3 of module M00002.
8. 3-Phospho-D-glycerate <=> 2-Phospho-D-glycerate. Reaction R01518 (BDW_09845), as in step 4 of module M00002.
9. 2-Phospho-D-glycerate <=> Phosphoenolpyruvate. Reaction R00658 (BDW_02720), as in step 5 of module M00002.
10. Phosphoenolpyruvate => Pyruvate. Reaction R00200 (BDW_07630), as in step 6 of module M00002.

Photorespiration (module M00532, partly present)
1. D-Ribulose 1,5-bisphosphate => 2-Phosphoglycolate + 3-Phospho-D-glycerate. Reaction R03140. No gene is listed for this step.
2. 2-Phosphoglycolate => Glycolate. Reaction R01334. No gene is listed for this step.
3. Glycolate + Oxygen => Glyoxylate + Hydrogen peroxide. Reaction R00475. No gene is listed for this step.
4. Hydrogen peroxide => Oxygen. 2 Hydrogen peroxide <=> Oxygen + 2 H2O (R00009, EC 1.11.1.6). Catalysed by catalase: BDW_06455.
5. From the product of step 3: Glyoxylate + L-Glutamate => 2-Oxoglutarate + Glycine. Glycine + 2-Oxoglutarate <=> Glyoxylate + L-Glutamate (R00372, EC 2.6.1.44). Catalysed by alanine-glyoxylate transaminase / serine-glyoxylate transaminase / serine-pyruvate transaminase: BDW_07780.
* Alternative to step 5: Glyoxylate => Glycine. L-Alanine + Glyoxylate <=> Pyruvate + Glycine (R00369, EC 2.6.1.44). Catalysed by alanine-glyoxylate transaminase / serine-glyoxylate transaminase / serine-pyruvate transaminase: BDW_07780.
6. Glycine => L-Serine. 5,10-Methylenetetrahydrofolate + Glycine + H2O <=> Tetrahydrofolate + L-Serine (R00945, EC 2.1.2.1). Catalysed by glycine hydroxymethyltransferase: BDW_03115, BDW_07445.
7. L-Serine + Glyoxylate <=> Hydroxypyruvate + Glycine (R00588, EC 2.6.1.45). Catalysed by alanine-glyoxylate transaminase / serine-glyoxylate transaminase / serine-pyruvate transaminase: BDW_07780.
8. Hydroxypyruvate => D-Glycerate. Reaction R01388 or R01392. No gene is listed for this step.
9. D-Glycerate => 3-Phospho-D-glycerate. Reaction R01514. No gene is listed for this step.
10. From the product of step 7: Glycine => Ammonia. Reaction R01221 (BDW_02425, BDW_03095, BDW_02665, BDW_09860, BDW_02400, BDW_00930, BDW_02395), as in step 4 of module M00621.

Further reactions
* Acetyl-CoA => Malonyl-CoA. ATP + Acetyl-CoA + HCO3- <=> ADP + Orthophosphate + Malonyl-CoA (R00742, EC 6.4.1.2). Catalysed by acetyl-CoA carboxylase, biotin carboxylase subunit: BDW_14185.
* 3-Hydroxypropionyl-CoA => Propenoyl-CoA. 3-Hydroxypropionyl-CoA <=> Propenoyl-CoA + H2O (R03045, EC 4.2.1.17). Catalysed by 3-hydroxyacyl-CoA dehydrogenase / enoyl-CoA hydratase / 3-hydroxybutyryl-CoA epimerase: BDW_06800.
* Propanoyl-CoA => (S)-Methylmalonyl-CoA. ATP + Propanoyl-CoA + HCO3- <=> ADP + Orthophosphate + (S)-Methylmalonyl-CoA (R01859, EC 6.4.1.3). Catalysed by propionyl-CoA carboxylase beta subunit: BDW_14180.
* Crotonoyl-CoA <=> (S)-3-Hydroxybutanoyl-CoA. (S)-3-Hydroxybutanoyl-CoA <=> Crotonoyl-CoA + H2O (R03026, EC 4.2.1.150, 4.2.1.17). Catalysed by short-chain-enoyl-CoA hydratase: BDW_08175; 3-hydroxyacyl-CoA dehydrogenase / enoyl-CoA hydratase / 3-hydroxybutyryl-CoA epimerase: BDW_06800.
* (S)-3-Hydroxybutanoyl-CoA <=> Acetoacetyl-CoA. (S)-3-Hydroxybutanoyl-CoA + NAD+ <=> Acetoacetyl-CoA + NADH + H+ (R01975, EC 1.1.1.35). Catalysed by 3-hydroxyacyl-CoA dehydrogenase / enoyl-CoA hydratase / 3-hydroxybutyryl-CoA epimerase: BDW_06800.
* Acetoacetyl-CoA <=> Acetyl-CoA. 2 Acetyl-CoA <=> CoA + Acetoacetyl-CoA (R00238, EC 2.3.1.9). Catalysed by acetyl-CoA C-acetyltransferase: BDW_07130, BDW_07215.
* Phosphoenolpyruvate => Oxaloacetate. Orthophosphate + Oxaloacetate <=> H2O + Phosphoenolpyruvate + CO2 (R00345, EC 4.1.1.31). Catalysed by phosphoenolpyruvate carboxylase: BDW_01240.
* (R)-3-Hydroxybutanoyl-CoA <=> Crotonoyl-CoA. (R)-3-Hydroxybutanoyl-CoA <=> Crotonoyl-CoA + H2O (R03027, EC 4.2.1.55). Catalysed by 3-hydroxybutyryl-CoA dehydratase: BDW_02615.
* Acetate => Acetyl-CoA. ATP + Acetate + CoA <=> AMP + Diphosphate + Acetyl-CoA (R00235, EC 6.2.1.1). Catalysed by acetyl-CoA synthetase: BDW_01760.
* 10-Formyltetrahydrofolate => 5,10-Methenyltetrahydrofolate. 5,10-Methenyltetrahydrofolate + H2O <=> 10-Formyltetrahydrofolate + H+ (R01655, EC 3.5.4.9). Catalysed by methylenetetrahydrofolate dehydrogenase (NADP+) / methenyltetrahydrofolate cyclohydrolase: BDW_12045.
* 5,10-Methenyltetrahydrofolate => 5,10-Methylenetetrahydrofolate. 5,10-Methylenetetrahydrofolate + NADP+ <=> 5,10-Methenyltetrahydrofolate + NADPH (R01220, EC 1.5.1.5). Catalysed by methylenetetrahydrofolate dehydrogenase (NADP+) / methenyltetrahydrofolate cyclohydrolase: BDW_12045.
* 3-Phospho-D-glycerate => 3-Phosphonooxypyruvate. 3-Phospho-D-glycerate + NAD+ <=> 3-Phosphonooxypyruvate + NADH + H+ (R01513, EC 1.1.1.95). Catalysed by D-3-phosphoglycerate dehydrogenase / 2-oxoglutarate reductase: BDW_04950, BDW_10575.
* D-Ribose 5-phosphate <=> 5-Phospho-alpha-D-ribose 1-diphosphate. ATP + D-Ribose 5-phosphate <=> AMP + 5-Phospho-alpha-D-ribose 1-diphosphate (R01049, EC 2.7.6.1). Catalysed by ribose-phosphate pyrophosphokinase: BDW_09740.
* 2-Oxoglutarate <=> L-Glutamate. L-Glutamate + NADP+ + H2O <=> 2-Oxoglutarate + Ammonia + NADPH + H+ (R00248, EC 1.4.1.3). Catalysed by glutamate dehydrogenase (NAD(P)+): BDW_02495.
* Pyruvate => Acetyl-CoA. Pyruvate + CoA + NAD+ <=> Acetyl-CoA + CO2 + NADH + H+ (R00209, EC 1.2.1.104). Catalysed by pyruvate dehydrogenase E1 component: BDW_01400; dihydrolipoyl dehydrogenase: BDW_02665, BDW_09860; pyruvate dehydrogenase E2 component (dihydrolipoyllysine-residue acetyltransferase): BDW_02670.
* (S)-3-Hydroxybutanoyl-CoA <=> Acetoacetyl-CoA. (S)-3-Hydroxybutanoyl-CoA + NADP+ <=> Acetoacetyl-CoA + NADPH + H+ (R01976, EC 1.1.1.157). Catalysed by 3-hydroxybutyryl-CoA dehydrogenase: BDW_08180.
* 2-Oxoglutarate => Succinyl-CoA. 2-Oxoglutarate + CoA + NAD+ <=> Succinyl-CoA + CO2 + NADH + H+ (R08549, EC 1.2.1.105). Catalysed by 2-oxoglutarate dehydrogenase E1 component: sucA; dihydrolipoyl dehydrogenase: BDW_02665, BDW_09860; 2-oxoglutarate dehydrogenase E2 component (dihydrolipoamide succinyltransferase): BDW_09855.
* alpha-D-Glucose 6-phosphate <=> beta-D-Fructose 6-phosphate (R02740, EC 5.3.1.9). Catalysed by glucose-6-phosphate isomerase: BDW_02540.
* L-Serine => Ammonia + Pyruvate. L-Serine <=> Pyruvate + Ammonia (R00220, EC 4.3.1.19). Catalysed by threonine dehydratase: BDW_03700.
* Formaldehyde => Formate. S-Formylglutathione + H2O <=> Formate + Glutathione (R00527, EC 3.1.2.12). Catalysed by S-formylglutathione hydrolase: BDW_05775.
* Formaldehyde => Formate. S-(Hydroxymethyl)glutathione + NAD+ <=> S-Formylglutathione + NADH + H+ (R06983, EC 1.1.1.284). Catalysed by S-(hydroxymethyl)glutathione dehydrogenase / alcohol dehydrogenase: BDW_05780.

Modules complete in this genome
* Cysteine biosynthesis, serine => cysteine (M00021)
* Citrate cycle, first carbon oxidation, oxaloacetate => 2-oxoglutarate (M00010)
* Citrate cycle, second carbon oxidation, 2-oxoglutarate => oxaloacetate (M00011)
* Glycolysis, core module involving three-carbon compounds (M00002)
* PRPP biosynthesis, ribose-5P => PRPP (M00005)
* Pentose phosphate pathway, non-oxidative phase, fructose-6P => ribose-5P (M00007)
* Citrate cycle (TCA cycle, Krebs cycle) (M00009)
* Glycine cleavage system (M00621)
* CAM (Crassulacean acid metabolism), dark (M00168)
* Pyruvate oxidation, pyruvate => acetyl-CoA (M00307)
* CAM (Crassulacean acid metabolism), light (M00169)
* Methylcitrate cycle (M00982)
